KBase model GCF_000973505.1: Fatty acid biosynthesis
Organism: Blochmannia endosymbiont of Polyrhachis (Hedomyrma) turneri
28 reactions and 8 genes.
The model file names no subsystems; reactions are grouped by the subsystem or pathway that their identifiers have in BiGG, VMH, KEGG or MetaCyc, so a group may be only a fragment of its pathway.

- ATP + H2CO3 + Holo-[carboxylase] ⇌ ADP + Phosphate + H+ + Carboxybiotin-carboxyl-carrier protein in the cytosol. biotin-carboxyl-carrier-protein:carbon-dioxide ligase (ADP-forming) (EC 6.3.4.14), encoded by BTURN675_RS01310 and BTURN675_RS01305 and BTURN675_RS00880.
- NADH + 2 H+ + (2E)-Dodecenoyl-[acp] → NAD + Dodecanoyl-ACP in the cytosol. Dodecanoyl-[acyl-carrier protein]:malonyl-CoA C-acyltransferase(decarboxylating, oxoacyl- and enoyl-reducing) (EC 1.3.1.9, 2.3.1.86), encoded by BTURN675_RS02050.
- Dodecanoyl-ACP + Malonyl-acyl-carrierprotein- → CO2 + 3-oxotetradecanoyl-acp + ACP in the cytosol. dodecanoyl-[acyl-carrier-protein]:malonyl-[acyl-carrier-protein] C-acyltransferase (decarboxylating) (EC 2.3.1.179, 2.3.1.180, 2.3.1.41), encoded by BTURN675_RS01955 or BTURN675_RS02445.
- NADP + HMA ⇌ NADPH + 3-oxotetradecanoyl-acp in the cytosol. (3R)-3-Hydroxytetradecanoyl-[acyl-carrier-protein]:NADP+ oxidoreductase (EC 1.1.1.100, 2.3.1.85, 2.3.1.86), encoded by BTURN675_RS01945.
- CoA + H+ + hexadecanoyl-acp ⇌ Palmitoyl-CoA + ACP in the cytosol. [Acyl-carrier-protein] acetyltransferase, encoded by BTURN675_RS01950.
- H+ + Malonyl-CoA + ACP ⇌ CoA + Malonyl-acyl-carrierprotein- in the cytosol. Malonyl-CoA:[acyl-carrier-protein] S-malonyltransferase (EC 2.3.1.39, 2.3.1.85, 2.3.1.86), encoded by BTURN675_RS01950.
- Butyryl-ACP + Malonyl-acyl-carrierprotein- → CO2 + 3-Oxohexanoyl-[acp] + ACP in the cytosol. butyryl-[acyl-carrier protein]:malonyl-[acyl-carrier-protein] C-acyltransferase (decarboxylating) (EC 2.3.1.179, 2.3.1.180, 2.3.1.41), encoded by BTURN675_RS01955 or BTURN675_RS02445.
- NADP + D-3-Hydroxyhexanoyl-[acp] ⇌ NADPH + 3-Oxohexanoyl-[acp] in the cytosol. (3R)-3-Hydroxyhexanoyl-[acyl-carrier-protein]:NADP+ oxidoreductase (EC 1.1.1.100, 2.3.1.85, 2.3.1.86), encoded by BTURN675_RS01945.
- Acetyl-CoA + ACP ⇌ CoA + Acetyl-ACP in the cytosol. acetyl-CoA:[acyl-carrier-protein] S-acetyltransferase (EC 2.3.1.179, 2.3.1.180, 2.3.1.38), encoded by BTURN675_RS01955.
- Malonyl-acyl-carrierprotein- + Acetyl-ACP → CO2 + Acetoacetyl-ACP + ACP in the cytosol. Acyl-[acyl-carrier-protein]:malonyl-[acyl-carrier-protein] C-acyltransferase (decarboxylating) (EC 2.3.1.179, 2.3.1.180, 2.3.1.41), encoded by BTURN675_RS01955 or BTURN675_RS02445.
- NADP + (R)-3-Hydroxybutanoyl-[acyl-carrier protein] ⇌ NADPH + Acetoacetyl-ACP in the cytosol. (3R)-3-Hydroxybutanoyl-[acyl-carrier protein]:NADP+ oxidoreductase (EC 1.1.1.100, 2.3.1.85, 2.3.1.86), encoded by BTURN675_RS01945.
- H2O + 2 NADP + CO2 + Myristoyl-ACP + ACP → 2 NADPH + 2 H+ + Dodecanoyl-ACP + Malonyl-acyl-carrierprotein- in the cytosol. fatty-acyl-ACP synthase (n-C14:0ACP), mitochondrial, no gene assigned.
- H+ + Hexanoyl-ACP + Malonyl-acyl-carrierprotein- → CO2 + 3-oxooctanoyl-acp + ACP in the cytosol. hexanoyl-[acyl-carrier protein]:malonyl-[acyl-carrier-protein] C-acyltransferase (decarboxylating) (EC 2.3.1.179, 2.3.1.180, 2.3.1.41), encoded by BTURN675_RS01955 or BTURN675_RS02445.
- NADP + (R)-3-Hydroxyoctanoyl-[acyl-carrier protein] ⇌ NADPH + H+ + 3-oxooctanoyl-acp in the cytosol. (3R)-3-Hydroxyoctanoyl-[acyl-carrier-protein]:NADP+ oxidoreductase (EC 1.1.1.100, 2.3.1.85, 2.3.1.86), encoded by BTURN675_RS01945.
- Decanoyl-ACP + Malonyl-acyl-carrierprotein- → CO2 + 3-oxododecanoyl-acp + ACP in the cytosol. Decanoyl-[acyl-carrier protein]:malonyl-[acyl-carrier-protein] C-acyltransferase (decarboxylating) (EC 2.3.1.179, 2.3.1.180, 2.3.1.41), encoded by BTURN675_RS01955 or BTURN675_RS02445.
- NADP + D-3-Hydroxydodecanoyl-[acp] ⇌ NADPH + 3-oxododecanoyl-acp in the cytosol. (3R)-3-Hydroxydodecanoyl-[acyl-carrier-protein]:NADP+ oxidoreductase (EC 1.1.1.100, 2.3.1.85, 2.3.1.86), encoded by BTURN675_RS01945.
- Myristoyl-ACP + Malonyl-acyl-carrierprotein- → CO2 + 3-oxohexadecanoyl-acp + ACP in the cytosol. Tetradecanoyl-[acyl-carrier protein]:malonyl-[acyl-carrier-protein] C-acyltransferase (decarboxylating) (EC 2.3.1.179, 2.3.1.180, 2.3.1.41), encoded by BTURN675_RS01955 or BTURN675_RS02445.
- NADP + R-3-hydroxypalmitoyl-acyl-carrierprotein- ⇌ NADPH + 3-oxohexadecanoyl-acp in the cytosol. (3R)-3-Hydroxypalmitoyl-[acyl-carrier-protein]:NADP+ oxidoreductase (EC 1.1.1.100, 2.3.1.85, 2.3.1.86), encoded by BTURN675_RS01945.
- Octanoyl-ACP + Malonyl-acyl-carrierprotein- → CO2 + 3-oxodecanoyl-acp + ACP in the cytosol. Octanoyl-[acyl-carrier protein]:malonyl-[acyl-carrier-protein] C-acyltransferase (decarboxylating) (EC 2.3.1.179, 2.3.1.180, 2.3.1.41), encoded by BTURN675_RS01955 or BTURN675_RS02445.
- NADP + (R)-3-Hydroxydecanoyl-[acyl-carrier protein] ⇌ NADPH + H+ + 3-oxodecanoyl-acp in the cytosol. (3R)-3-Hydroxydecanoyl-[acyl-carrier-protein]:NADP+ oxidoreductase (EC 1.1.1.100, 2.3.1.85, 2.3.1.86), encoded by BTURN675_RS01945.
- NADH + 2 H+ + (2E)-Decenoyl-[acp] → NAD + Decanoyl-ACP in the cytosol. Decanoyl-[acyl-carrier protein]:malonyl-CoA C-acyltransferase(decarboxylating, oxoacyl- and enoyl-reducing) (EC 1.3.1.9, 2.3.1.86), encoded by BTURN675_RS02050.
- NADH + 2 H+ + But-2-enoyl-[acyl-carrier protein] → NAD + Butyryl-ACP in the cytosol. Butyryl-[acyl-carrier protein]:malonyl-CoA C-acyltransferase(decarboxylating, oxoacyl- and enoyl-reducing) (EC 1.3.1.9, 2.3.1.86), encoded by BTURN675_RS02050.
- NADH + H+ + (2E)-Octadecenoyl-[acp] ⇌ NAD + Stearoyl-[acyl-carrier protein] in the cytosol. rxn07579 (EC 1.3.1.-, 1.3.1.9), encoded by BTURN675_RS02050.
- NADH + H+ + (2E)-Octenoyl-[acp] → NAD + Octanoyl-ACP in the cytosol. Octanoyl-[acyl-carrier protein]:malonyl-CoA C-acyltransferase(decarboxylating, oxoacyl- and enoyl-reducing) (EC 1.3.1.9, 2.3.1.86), encoded by BTURN675_RS02050.
- NADH + H+ + (2E)-Hexadecenoyl-[acp] → NAD + hexadecanoyl-acp in the cytosol. Hexadecanoyl-[acyl-carrier protein]:malonyl-CoA C-acyltransferase(decarboxylating, oxoacyl- and enoyl-reducing) (EC 1.3.1.9, 2.3.1.86), encoded by BTURN675_RS02050.
- NADH + 2 H+ + (2E)-Tetradecenoyl-[acp] → NAD + Myristoyl-ACP in the cytosol. Tetradecanoyl-[acyl-carrier protein]:malonyl-CoA C-acyltransferase(decarboxylating, oxoacyl- and enoyl-reducing) (EC 1.3.1.9, 2.3.1.86), encoded by BTURN675_RS02050.
- NADH + H+ + (2E)-Hexenoyl-[acp] → NAD + Hexanoyl-ACP in the cytosol. Hexanoyl-[acyl-carrier protein]:malonyl-CoA C-acyltransferase(decarboxylating, oxoacyl- and enoyl-reducing) (EC 1.3.1.9, 2.3.1.86), encoded by BTURN675_RS02050.
- ATP + CoA + hexadecenoate → PPi + AMP + Hexadecenoyl-CoA in the cytosol. fatty-acid--CoA ligase (hexadecenoate), peroxisomal, no gene assigned.

Genes: BTURN675_RS01955, BTURN675_RS02445, BTURN675_RS01310, BTURN675_RS01305, BTURN675_RS00880, BTURN675_RS02050, BTURN675_RS01950, BTURN675_RS01945